Inositol phosphate metabolism in Bifidobacterium longum subsp. infantis (strain ATCC 15697 / DSM 20088 / JCM 1222 / NCTC 11817 / S12)
Subsystem of Path2Models BMID000000141693, a genome-scale metabolic model of Bifidobacterium longum subsp. infantis (strain ATCC 15697 / DSM 20088 / JCM 1222 / NCTC 11817 / S12). It holds 4 reactions and 2 genes.
The model assigns no subsystems; reactions are grouped by the KEGG pathway of their KEGG reaction, so a group may be only a fragment of its pathway. Arrows are two-way because the pipeline did not curate directions.

1. D-glyceraldehyde-3-phosphate aldose-ketose-isomerase (MNXR5115_i), EC 5.3.1.1
   glycerone phosphate <=> D-glyceraldehyde 3-phosphate  (intracellular)
   Genes: Blon_1088

2. 1D-myo-Inositol 3-phosphate phosphohydrolase (MNXR3546_i), EC 3.1.3.25
   H2O + 1D-myo-inositol 3-phosphate(2-) <=> myo-inositol + phosphate  (intracellular)
   Genes: Blon_2126

3. 1D-myo-Inositol 4-phosphate phosphohydrolase (MNXR3547_i), EC 3.1.3.25
   H2O + 1D-myo-inositol 4-phosphate(2-) <=> myo-inositol + phosphate  (intracellular)
   Genes: Blon_2126

4. 1D-myo-Inositol 1-phosphate phosphohydrolase (MNXR3542_i), EC 3.1.3.25
   H2O + 1D-myo-inositol 1-phosphate(2-) <=> myo-inositol + phosphate  (intracellular)
   Genes: Blon_2126

Genes: Blon_1088, Blon_2126